Pentose phosphate pathway in an organism or community that the file does not name
Subsystem of ModelinRefCondition_fad_c (bgoli/cbmpy-dev), a genome-scale metabolic model of an organism or community that the file does not name. It holds 12 reactions.
The model file names no subsystems; reactions are grouped by the subsystem or pathway that their identifiers have in BiGG, VMH, KEGG or MetaCyc, so a group may be only a fragment of its pathway.

reaction | equation | compartment | EC | gene rule | PMID
G6PBDH: beta-D-Glucose-6-phosphate_NADP+ 1-oxoreductase | D-Glucose 6-phosphate + NADP+ -> H+ + NADPH + 6-phospho-D-glucono-1,5-lactone | cytosol | 1.1.1.363, 1.1.1.49 | - | -
PGL: 6-phosphogluconolactonase | H2O + 6-phospho-D-glucono-1,5-lactone -> H+ + 6-Phospho-D-gluconate | cytosol | 3.1.1.31 | - | -
GND: phosphogluconate dehydrogenase | NADP+ + 6-Phospho-D-gluconate -> CO2 + NADPH + D-Ribulose 5-phosphate | cytosol | 1.1.1.351, 1.1.1.44 | - | -
RPI: ribose-5-phosphate isomerase | alpha-D-Ribose 5-phosphate <-> D-Ribulose 5-phosphate | cytosol | 5.3.1.6 | - | -
RPE: ribulose 5-phosphate 3-epimerase | D-Ribulose 5-phosphate <-> D-Xylulose 5-phosphate | cytosol | 5.1.3.1 | - | -
TKT1: transketolase | alpha-D-Ribose 5-phosphate + D-Xylulose 5-phosphate <-> Glyceraldehyde 3-phosphate + Sedoheptulose 7-phosphate | cytosol | 2.2.1.1 | - | -
TALA: transaldolase | Glyceraldehyde 3-phosphate + Sedoheptulose 7-phosphate <-> D-Erythrose 4-phosphate + D-Fructose 6-phosphate | cytosol | 2.2.1.2 | - | -
FBA3: Sedoheptulose 1,7-bisphosphate D-glyceraldehyde-3-phosphate-lyase | Sedoheptulose 1,7-bisphosphate <-> D-Erythrose 4-phosphate + Dihydroxyacetone phosphate | cytosol | 4.1.2, 4.1.2.13 | - | -
TKT2: transketolase(2) | D-Erythrose 4-phosphate + D-Xylulose 5-phosphate <-> Glyceraldehyde 3-phosphate + D-Fructose 6-phosphate | cytosol | 2.2.1.1 | - | -
PFK_3: phosphofructokinase (s7p) | ATP + Sedoheptulose 7-phosphate -> ADP + H+ + Sedoheptulose 1,7-bisphosphate | cytosol | 2.7.1, 2.7.1.11 | - | -
SBP: sedoheptulose-bisphosphatase | H2O + Sedoheptulose 1,7-bisphosphate -> Phosphate + Sedoheptulose 7-phosphate | cytosol | 3.1.3.11, 3.1.3.37 | - | -
G6PDH2: glucose 6-phosphate dehydrogenase | D-Glucose 6-phosphate + NADP+ -> H+ + NADPH + 6-phospho-D-glucono-1,5-lactone | cytosol | - | - | -